Pathway: Microbial metabolism in diverse environments - Adhaeretor mobilis (part 1 of 2)
KEGG pathway amob01120
Organism: Adhaeretor mobilis (Prokaryotes > Bacteria > Planctomycetota > Adhaeretor)
The steps and any description are KEGG's general ones. This genome's genes are matched to them by orthology.
Class: Pathway map

## Pentose phosphate pathway (Pentose phosphate cycle) (module M00004, complete in this genome)
Step 1: beta-D-Glucose 6-phosphate <=> D-Glucono-1,5-lactone 6-phosphate. beta-D-Glucose 6-phosphate + NADP+ <=> D-Glucono-1,5-lactone 6-phosphate + NADPH + H+ (R02736, EC 1.1.1.363, 1.1.1.49). Catalysed by glucose-6-phosphate 1-dehydrogenase: zwf (HG15A2_32100). Alternatively: beta-D-Glucose 6-phosphate + NAD+ <=> D-Glucono-1,5-lactone 6-phosphate + NADH + H+ (R10907, EC 1.1.1.363). Catalysed by glucose-6-phosphate 1-dehydrogenase: zwf.
Step 2: D-Glucono-1,5-lactone 6-phosphate <=> 6-Phospho-D-gluconate. D-Glucono-1,5-lactone 6-phosphate + H2O <=> 6-Phospho-D-gluconate (R02035, EC 3.1.1.31). Catalysed by 6-phosphogluconolactonase: pgl (HG15A2_00190).
Step 3: 6-Phospho-D-gluconate <=> D-Ribulose 5-phosphate. 6-Phospho-D-gluconate + NADP+ <=> D-Ribulose 5-phosphate + CO2 + NADPH + H+ (R01528, EC 1.1.1.44). Catalysed by 6-phosphogluconate dehydrogenase: gndA (HG15A2_32130). Alternatively: 6-Phospho-D-gluconate + NAD+ <=> D-Ribulose 5-phosphate + CO2 + NADH + H+ (R10221, EC 1.1.1.343). Catalysed by 6-phosphogluconate dehydrogenase: gndA.
Step 4: D-Ribulose 5-phosphate <=> D-Xylulose 5-phosphate (R01529, EC 5.1.3.1). Catalysed by ribulose-phosphate 3-epimerase: rpe (HG15A2_07150).
Step 5: From the product of step 3: D-Ribulose 5-phosphate <=> D-Ribose 5-phosphate. D-Ribose 5-phosphate <=> D-Ribulose 5-phosphate (R01056, EC 5.3.1.6). Catalysed by ribose 5-phosphate isomerase B: ywlF (HG15A2_16490).
Step 6: D-Ribose 5-phosphate + D-Xylulose 5-phosphate <=> Sedoheptulose 7-phosphate + D-Glyceraldehyde 3-phosphate. Sedoheptulose 7-phosphate + D-Glyceraldehyde 3-phosphate <=> D-Ribose 5-phosphate + D-Xylulose 5-phosphate (R01641, EC 2.2.1.1). Catalysed by transketolase: tkt (HG15A2_28340), dxs_1 (HG15A2_31290), fas2 (HG15A2_31300).
Step 7: Sedoheptulose 7-phosphate + D-Glyceraldehyde 3-phosphate <=> D-Erythrose 4-phosphate + D-Fructose 6-phosphate (R08575, EC 2.2.1.2). Catalysed by transaldolase: tal (HG15A2_08430).
Step 8: D-Erythrose 4-phosphate + D-Xylulose 5-phosphate <=> D-Fructose 6-phosphate + D-Glyceraldehyde 3-phosphate. D-Fructose 6-phosphate + D-Glyceraldehyde 3-phosphate <=> D-Erythrose 4-phosphate + D-Xylulose 5-phosphate (R01067, EC 2.2.1.1). Catalysed by transketolase: tkt, dxs_1, fas2.
Step 9: D-Fructose 6-phosphate <=> alpha-D-Glucose 6-phosphate. alpha-D-Glucose 6-phosphate <=> D-Fructose 6-phosphate (R13199, EC 5.3.1.9). Catalysed by glucose-6-phosphate isomerase: pgi (HG15A2_44790).
Step 10: alpha-D-Glucose 6-phosphate <=> beta-D-Glucose 6-phosphate (R02739, EC 5.3.1.9). Catalysed by glucose-6-phosphate isomerase: pgi.

## Methylcitrate cycle (module M00982, complete in this genome)
Step 1: Oxaloacetate + Propanoyl-CoA <=> 2-Methylcitrate. 2-Methylcitrate + CoA <=> Propanoyl-CoA + Oxaloacetate + H2O (R00931, EC 2.3.3.5). Catalysed by 2-methylcitrate synthase: gltA_1 (HG15A2_05040).
Step 2: 2-Methylcitrate <=> 2-Methyl-trans-aconitate. Reaction R11263. No gene is listed for this step.
Step 3: 2-Methyl-trans-aconitate <=> (Z)-But-2-ene-1,2,3-tricarboxylate. Reaction R11264. No gene is listed for this step.
Alternative to steps 2-3: 2-Methylcitrate <=> (Z)-But-2-ene-1,2,3-tricarboxylate. 2-Methylcitrate <=> (Z)-But-2-ene-1,2,3-tricarboxylate + H2O (R04424, EC 4.2.1.79). Catalysed by 2-methylcitrate dehydratase: prpD (HG15A2_05020).
Step 4: (Z)-But-2-ene-1,2,3-tricarboxylate <=> (2S,3R)-3-Hydroxybutane-1,2,3-tricarboxylate. (2S,3R)-3-Hydroxybutane-1,2,3-tricarboxylate <=> (Z)-But-2-ene-1,2,3-tricarboxylate + H2O (R04425, EC 4.2.1.99). Catalysed by aconitate hydratase A / 2-methylisocitrate dehydratase: acn (HG15A2_36210).
Step 5: (2S,3R)-3-Hydroxybutane-1,2,3-tricarboxylate <=> Succinate. (2S,3R)-3-Hydroxybutane-1,2,3-tricarboxylate <=> Pyruvate + Succinate (R00409, EC 4.1.3.30). Catalysed by methylisocitrate lyase: prpB (HG15A2_05030).
Step 6: Succinate <=> Fumarate. Quinone + Succinate <=> Hydroquinone + Fumarate (R02164, EC 1.3.5.1). Catalysed by succinate dehydrogenase flavoprotein subunit: frdA (HG15A2_03840); succinate dehydrogenase iron-sulfur subunit: frdB (HG15A2_02360); succinate dehydrogenase cytochrome b subunit: sdhC (HG15A2_03850).
Step 7: Fumarate <=> (S)-Malate. (S)-Malate <=> Fumarate + H2O (R01082, EC 4.2.1.2). Catalysed by fumarate hydratase, class II: fumC (HG15A2_02410).
Step 8: (S)-Malate <=> Oxaloacetate. (S)-Malate + NAD+ <=> Oxaloacetate + NADH + H+ (R00342, EC 1.1.1.37). Catalysed by malate dehydrogenase: mdh (HG15A2_33980).

## Assimilatory sulfate reduction, sulfate => H2S (module M00176, complete in this genome)
Step 1: Sulfate <=> Adenylyl sulfate. ATP + Sulfate <=> Diphosphate + Adenylyl sulfate (R00529, EC 2.7.7.4). Catalysed by bifunctional enzyme CysN/CysC: cysNC (HG15A2_05310); sulfate adenylyltransferase subunit 2: cysD (HG15A2_05300).
Step 2: Adenylyl sulfate <=> 3'-Phosphoadenylyl sulfate. ATP + Adenylyl sulfate <=> ADP + 3'-Phosphoadenylyl sulfate (R00509, EC 2.7.1.25). Catalysed by adenylylsulfate kinase: cysC (HG15A2_41070); bifunctional enzyme CysN/CysC: cysNC.
Step 3: 3'-Phosphoadenylyl sulfate <=> Sulfite. Thioredoxin + 3'-Phosphoadenylyl sulfate <=> Thioredoxin disulfide + Sulfite + Adenosine 3',5'-bisphosphate (R02021, EC 1.8.4.8). Catalysed by phosphoadenosine phosphosulfate reductase: cysH (HG15A2_05360).
Step 4: Sulfite <=> Hydrogen sulfide. Hydrogen sulfide + 6 Oxidized ferredoxin + 3 H2O <=> Sulfite + 6 Reduced ferredoxin + 6 H+ (R00859, EC 1.8.7.1). Catalysed by sulfite reductase (ferredoxin): sir (HG15A2_06050).

## Dissimilatory nitrate reduction, nitrate => ammonia (module M00530, complete in this genome)
Step 1: Nitrate => Nitrite. Nitrite + Acceptor + H2O <=> Nitrate + Reduced acceptor (R00798, EC 1.7.99.-). Catalysed by nitrate reductase (cytochrome): napA (HG15A2_20810); nitrate reductase (cytochrome), electron transfer subunit: HG15A2_20820. Alternatively: 2 Ferrocytochrome + Nitrate <=> 2 Ferricytochrome + Nitrite + H2O (R03071, EC 1.9.6.1). Catalysed by nitrate reductase (cytochrome): napA.
Step 2: Nitrite <=> Ammonia. Ammonia + 3 NAD+ + 2 H2O <=> Nitrite + 3 NADH + 3 H+ (R00787, EC 1.7.1.15). Catalysed by nitrite reductase (NADH) large subunit: nasD (HG15A2_02890). Alternatively: Ammonia + 2 H2O + 6 Ferricytochrome c <=> Nitrite + 6 Ferrocytochrome c + 6 H+ (R05712, EC 1.7.2.2). Catalysed by nitrite reductase (cytochrome c-552): nrfA (HG15A2_35790); cytochrome c nitrite reductase small subunit: nrfH (HG15A2_35800).

## Reductive citrate cycle (Arnon-Buchanan cycle) (module M00173, partly present)
Step 1: Acetyl-CoA <=> Pyruvate. 2 Reduced ferredoxin + Acetyl-CoA + CO2 + 2 H+ <=> 2 Oxidized ferredoxin + Pyruvate + CoA (R01196, EC 1.2.7.11). Catalysed by 2-oxoglutarate/2-oxoacid ferredoxin oxidoreductase subunit alpha: korA (HG15A2_05940); 2-oxoglutarate/2-oxoacid ferredoxin oxidoreductase subunit beta: korB (HG15A2_05930).
Step 2: Pyruvate <=> Phosphoenolpyruvate. ATP + Pyruvate + Orthophosphate <=> AMP + Phosphoenolpyruvate + Diphosphate (R00206, EC 2.7.9.1). Catalysed by pyruvate, orthophosphate dikinase: ppdK (HG15A2_10940).
Step 3: Phosphoenolpyruvate <=> Oxaloacetate. Orthophosphate + Oxaloacetate <=> H2O + Phosphoenolpyruvate + CO2 (R00345, EC 4.1.1.31). Catalysed by phosphoenolpyruvate carboxylase: ppc (HG15A2_46660).
Alternative to steps 2-3: Pyruvate <=> Oxaloacetate. ATP + Pyruvate + HCO3- <=> ADP + Orthophosphate + Oxaloacetate (R00344, EC 6.4.1.1). Catalysed by pyruvate carboxylase: cfiB (HG15A2_04810).
Step 4: Oxaloacetate <=> (S)-Malate. Reaction R00342 (mdh), as in step 8 of module M00982.
Step 5: (S)-Malate <=> Fumarate. Reaction R01082 (fumC), as in step 7 of module M00982.
Step 6: Fumarate <=> Succinate. Reaction R02164 (frdA, frdB, sdhC), as in step 6 of module M00982.
Step 7: Succinate <=> Succinyl-CoA. ATP + Succinate + CoA <=> ADP + Orthophosphate + Succinyl-CoA (R00405, EC 6.2.1.5). Catalysed by succinyl-CoA synthetase alpha subunit: sucD (HG15A2_23080); succinyl-CoA synthetase beta subunit: sucC (HG15A2_23070).
Step 8: Succinyl-CoA <=> 2-Oxoglutarate. 2 Reduced ferredoxin + Succinyl-CoA + CO2 + 2 H+ <=> 2 Oxidized ferredoxin + 2-Oxoglutarate + CoA (R01197, EC 1.2.7.11, 1.2.7.3). Catalysed by 2-oxoglutarate/2-oxoacid ferredoxin oxidoreductase subunit alpha: korA; 2-oxoglutarate/2-oxoacid ferredoxin oxidoreductase subunit beta: korB.
Step 9: 2-Oxoglutarate <=> Isocitrate. Isocitrate + NADP+ <=> 2-Oxoglutarate + CO2 + NADPH + H+ (R00267, EC 1.1.1.42). Catalysed by isocitrate dehydrogenase: icd_1 (HG15A2_17090).
Step 10: Isocitrate <=> cis-Aconitate. Isocitrate <=> cis-Aconitate + H2O (R01900, EC 4.2.1.3). Catalysed by aconitate hydratase: acn.
Step 11: cis-Aconitate <=> Citrate. Citrate <=> cis-Aconitate + H2O (R01325, EC 4.2.1.3). Catalysed by aconitate hydratase: acn.
Step 12: Citrate <=> (3S)-Citryl-CoA. Reaction R01322. No gene is listed for this step.
Step 13: (3S)-Citryl-CoA <=> Oxaloacetate + Acetyl-CoA. Reaction R00354. No gene is listed for this step.

## Reductive pentose phosphate cycle (Calvin cycle) (module M00165, partly present)
Step 1: CO2 + D-Ribulose 1,5-bisphosphate <=> 3-Phospho-D-glycerate. Reaction R00024. No gene is listed for this step.
Step 2: 3-Phospho-D-glycerate <=> 3-Phospho-D-glyceroyl phosphate. ATP + 3-Phospho-D-glycerate <=> ADP + 3-Phospho-D-glyceroyl phosphate (R01512, EC 2.7.2.3). Catalysed by phosphoglycerate kinase: pgk_tpi (HG15A2_11720).
Step 3: 3-Phospho-D-glyceroyl phosphate <=> D-Glyceraldehyde 3-phosphate. D-Glyceraldehyde 3-phosphate + Orthophosphate + NAD+ <=> 3-Phospho-D-glyceroyl phosphate + NADH + H+ (R01061, EC 1.2.1.12). Catalysed by glyceraldehyde 3-phosphate dehydrogenase (phosphorylating): gapA (HG15A2_07540).
Step 4: D-Glyceraldehyde 3-phosphate <=> Glycerone phosphate (R01015, EC 5.3.1.1). Catalysed by triosephosphate isomerase (TIM): HG15A2_21830.
Step 5: D-Glyceraldehyde 3-phosphate + Glycerone phosphate <=> D-Fructose 1,6-bisphosphate. D-Fructose 1,6-bisphosphate <=> Glycerone phosphate + D-Glyceraldehyde 3-phosphate (R01068, EC 4.1.2.13). Catalysed by fructose-bisphosphate aldolase, class II: fbaA (HG15A2_48380); fructose-bisphosphate aldolase, class I: lsrF_1 (HG15A2_14790).
Step 6: D-Fructose 1,6-bisphosphate <=> D-Fructose 6-phosphate. Reaction R00762. No gene is listed for this step.
Step 7: D-Fructose 6-phosphate + D-Glyceraldehyde 3-phosphate <=> D-Erythrose 4-phosphate + D-Xylulose 5-phosphate. Reaction R01067 (tkt, dxs_1, fas2), as in step 8 of module M00004.
Step 8: D-Erythrose 4-phosphate + Glycerone phosphate <=> Sedoheptulose 1,7-bisphosphate. Sedoheptulose 1,7-bisphosphate <=> Glycerone phosphate + D-Erythrose 4-phosphate (R01829, EC 4.1.2.13). Catalysed by fructose-bisphosphate aldolase, class II: fbaA; fructose-bisphosphate aldolase, class I: lsrF_1.
Step 9: From the product of step 7: D-Erythrose 4-phosphate + D-Fructose 6-phosphate <=> Sedoheptulose 7-phosphate + D-Glyceraldehyde 3-phosphate. Reaction R08575 (tal), as in step 7 of module M00004.
Step 10: From the product of step 8: Sedoheptulose 1,7-bisphosphate <=> Sedoheptulose 7-phosphate. Reaction R01845. No gene is listed for this step.
Step 11: Sedoheptulose 7-phosphate + D-Glyceraldehyde 3-phosphate <=> D-Ribose 5-phosphate + D-Xylulose 5-phosphate. Reaction R01641 (tkt, dxs_1, fas2), as in step 6 of module M00004.
Step 12: D-Ribose 5-phosphate <=> D-Ribulose 5-phosphate. Reaction R01056 (ywlF), as in step 5 of module M00004.
Step 13: From the product of step 11: D-Xylulose 5-phosphate <=> D-Ribulose 5-phosphate. Reaction R01529 (rpe), as in step 4 of module M00004.
Step 14: D-Ribulose 5-phosphate <=> D-Ribulose 1,5-bisphosphate. Reaction R01523. No gene is listed for this step.

## Formaldehyde assimilation, serine pathway (module M00346, partly present)
Step 1: Glycine <=> L-Serine. 5,10-Methylenetetrahydrofolate + Glycine + H2O <=> Tetrahydrofolate + L-Serine (R00945, EC 2.1.2.1). Catalysed by glycine hydroxymethyltransferase: glyA (HG15A2_43690).
Step 2: L-Serine <=> Hydroxypyruvate. Reaction R00588. No gene is listed for this step.
Step 3: Hydroxypyruvate <=> D-Glycerate. D-Glycerate + NAD+ <=> Hydroxypyruvate + NADH + H+ (R01388, EC 1.1.1.29). Catalysed by glycerate dehydrogenase: hprA_2 (HG15A2_21160).
Step 4: D-Glycerate <=> 2-Phospho-D-glycerate. D-Glycerate + ATP <=> 2-Phospho-D-glycerate + ADP (R08572, EC 2.7.1.165). Catalysed by glycerate 2-kinase: ttuD (HG15A2_12700).
Step 5: 2-Phospho-D-glycerate <=> Phosphoenolpyruvate. 2-Phospho-D-glycerate <=> Phosphoenolpyruvate + H2O (R00658, EC 4.2.1.11). Catalysed by enolase 1/2/3: eno (HG15A2_34600).
Step 6: Phosphoenolpyruvate <=> Oxaloacetate. Reaction R00345 (ppc), as in step 3 of module M00173.
Step 7: Oxaloacetate <=> (S)-Malate. Reaction R00342 (mdh), as in step 8 of module M00982.
Step 8: (S)-Malate <=> L-Malyl-CoA. Reaction R01256. No gene is listed for this step.
Step 9: L-Malyl-CoA <=> Glyoxylate. Reaction R00473. No gene is listed for this step.
Step 10: Glyoxylate <=> Glycine. Reaction R00588. No gene is listed for this step.

## Semi-phosphorylative Entner-Doudoroff pathway, gluconate => glycerate-3P (module M00308, partly present)
Step 1: D-Gluconic acid <=> 2-Dehydro-3-deoxy-D-gluconate. Reaction R01538. No gene is listed for this step.
Step 2: 2-Dehydro-3-deoxy-D-gluconate <=> 2-Dehydro-3-deoxy-6-phospho-D-gluconate. ATP + 2-Dehydro-3-deoxy-D-gluconate <=> ADP + 2-Dehydro-3-deoxy-6-phospho-D-gluconate (R01541, EC 2.7.1.45). Catalysed by 2-dehydro-3-deoxygluconokinase: kdgK_1 (HG15A2_17770), kdgK_3 (HG15A2_24410), kdgK_4 (HG15A2_32160).
Step 3: 2-Dehydro-3-deoxy-6-phospho-D-gluconate <=> D-Glyceraldehyde 3-phosphate + Pyruvate (R05605, EC 4.1.2.14). Catalysed by 2-dehydro-3-deoxyphosphogluconate aldolase / (4S)-4-hydroxy-2-oxoglutarate aldolase: eda_1 (HG15A2_17780), HG15A2_24140, eda_2 (HG15A2_36320).
Step 4: D-Glyceraldehyde 3-phosphate <=> 3-Phospho-D-glyceroyl phosphate. Reaction R01061 (gapA), as in step 3 of module M00165.
Step 5: 3-Phospho-D-glyceroyl phosphate <=> 3-Phospho-D-glycerate. Reaction R01512 (pgk_tpi), as in step 2 of module M00165.

## Further reactions
Acetyl-CoA <=> Malonyl-CoA. ATP + Acetyl-CoA + HCO3- <=> ADP + Orthophosphate + Malonyl-CoA (R00742, EC 6.4.1.2). Catalysed by acetyl-CoA carboxylase, biotin carboxylase subunit: accC (HG15A2_32000); acetyl-CoA carboxylase carboxyl transferase subunit alpha: accA (HG15A2_38850); acetyl-CoA carboxylase carboxyl transferase subunit beta: accD (HG15A2_07170); acetyl-CoA carboxylase biotin carboxyl carrier protein: accB (HG15A2_31990).
3-Hydroxypropionyl-CoA <=> Propenoyl-CoA. 3-Hydroxypropionyl-CoA <=> Propenoyl-CoA + H2O (R03045, EC 4.2.1.17). Catalysed by 3-hydroxyacyl-CoA dehydrogenase / enoyl-CoA hydratase / 3-hydroxybutyryl-CoA epimerase / enoyl-CoA isomerase: fadB (HG15A2_00370).
Propenoyl-CoA <=> Propanoyl-CoA. Propanoyl-CoA + NADP+ <=> Propenoyl-CoA + NADPH + H+ (R00919, EC 1.3.1.-). Catalysed by acrylyl-CoA reductase (NADPH): acuI (HG15A2_00520).
Crotonoyl-CoA <=> (S)-3-Hydroxybutanoyl-CoA. (S)-3-Hydroxybutanoyl-CoA <=> Crotonoyl-CoA + H2O (R03026, EC 4.2.1.17). Catalysed by 3-hydroxyacyl-CoA dehydrogenase / enoyl-CoA hydratase / 3-hydroxybutyryl-CoA epimerase / enoyl-CoA isomerase: fadB.
(S)-3-Hydroxybutanoyl-CoA <=> Acetoacetyl-CoA. (S)-3-Hydroxybutanoyl-CoA + NAD+ <=> Acetoacetyl-CoA + NADH + H+ (R01975, EC 1.1.1.35). Catalysed by 3-hydroxyacyl-CoA dehydrogenase / enoyl-CoA hydratase / 3-hydroxybutyryl-CoA epimerase / enoyl-CoA isomerase: fadB.
Acetoacetyl-CoA <=> Acetyl-CoA. 2 Acetyl-CoA <=> CoA + Acetoacetyl-CoA (R00238, EC 2.3.1.16). Catalysed by acetyl-CoA acyltransferase: fadA (HG15A2_00360).
2-Hydroxy-2,4-pentadienoate <=> 4-Hydroxy-2-oxopentanoate. 2-Hydroxy-2,4-pentadienoate + H2O <=> 4-Hydroxy-2-oxopentanoate (R02601, EC 4.2.1.80). Catalysed by 2-oxopent-4-enoate/cis-2-oxohex-4-enoate hydratase: tesE (HG15A2_23830).
2-Hydroxy-cis-hex-2,4-dienoate <=> 4-Hydroxy-2-oxohexanoic acid. 2-Hydroxy-cis-hex-2,4-dienoate + H2O <=> 4-Hydroxy-2-oxohexanoic acid (R05864, EC 4.2.1.132). Catalysed by 2-oxopent-4-enoate/cis-2-oxohex-4-enoate hydratase: tesE.
Oxaloacetate + Acetyl-CoA <=> Citrate. Citrate + CoA <=> Acetyl-CoA + H2O + Oxaloacetate (R00351, EC 2.3.3.1, 2.3.3.5). Catalysed by citrate synthase: gltA_1, gltA2 (HG15A2_07610).
Isocitrate <=> Oxalosuccinate. Isocitrate + NADP+ <=> Oxalosuccinate + NADPH + H+ (R01899, EC 1.1.1.42). Catalysed by isocitrate dehydrogenase: icd_1.
Oxalosuccinate <=> 2-Oxoglutarate. Oxalosuccinate <=> 2-Oxoglutarate + CO2 (R00268, EC 1.1.1.42). Catalysed by isocitrate dehydrogenase: icd_1.
2-Oxoglutarate <=> L-Glutamate. L-Glutamate + NADP+ + H2O <=> 2-Oxoglutarate + Ammonia + NADPH + H+ (R00248, EC 1.4.1.13, 1.4.1.3). Catalysed by glutamate dehydrogenase (NAD(P)+): gdhA (HG15A2_34240); glutamate synthase (NADPH) large chain: gltB_2 (HG15A2_00730); glutamate synthase (NADPH) small chain: gltB_1 (HG15A2_00700).
5-Oxopentanoate <=> Glutarate. 5-Oxopentanoate + NAD+ + H2O <=> Glutarate + NADH + H+ (R02401, EC 1.2.1.20). Catalysed by succinate-semialdehyde dehydrogenase / glutarate-semialdehyde dehydrogenase: davD_1 (HG15A2_17790).
L-2-Aminoadipate 6-semialdehyde <=> L-2-Aminoadipate (R13037). Catalysed by L-aminoadipate-semialdehyde dehydrogenase: gabD (HG15A2_10810).
trans-Cinnamate <=> cis-3-(3-Carboxyethenyl)-3,5-cyclohexadiene-1,2-diol. trans-Cinnamate + Oxygen + NADH + H+ <=> cis-3-(3-Carboxyethenyl)-3,5-cyclohexadiene-1,2-diol + NAD+ (R06783, EC 1.14.12.19). Catalysed by 3-phenylpropionate/trans-cinnamate dioxygenase ferredoxin component: hcaC_1 (HG15A2_27300).
Phenylacetic acid <=> Phenylacetyl-CoA. ATP + Phenylacetic acid + CoA <=> AMP + Diphosphate + Phenylacetyl-CoA (R02539, EC 6.2.1.30). Catalysed by phenylacetate-CoA ligase: HG15A2_41160.
5-Carboxy-2-pentenoyl-CoA <=> (3S)-3-Hydroxyadipyl-CoA. 5-Carboxy-2-pentenoyl-CoA + H2O <=> (3S)-3-Hydroxyadipyl-CoA (R06942, EC 4.2.1.17). Catalysed by 3-hydroxyacyl-CoA dehydrogenase / enoyl-CoA hydratase / 3-hydroxybutyryl-CoA epimerase / enoyl-CoA isomerase: fadB.
(3S)-3-Hydroxyadipyl-CoA <=> 3-Oxoadipyl-CoA. (3S)-3-Hydroxyadipyl-CoA + NAD+ <=> 3-Oxoadipyl-CoA + NADH + H+ (R06941, EC 1.1.1.35). Catalysed by 3-hydroxyacyl-CoA dehydrogenase / enoyl-CoA hydratase / 3-hydroxybutyryl-CoA epimerase / enoyl-CoA isomerase: fadB.
3-Oxoadipyl-CoA <=> Succinyl-CoA. Succinyl-CoA + Acetyl-CoA <=> CoA + 3-Oxoadipyl-CoA (R00829, EC 2.3.1.16). Catalysed by acetyl-CoA acyltransferase: fadA.
CO2 <=> Formylmethanofuran. Formylmethanofuran + 2 Oxidized ferredoxin + H2O <=> Methanofuran + 2 Reduced ferredoxin + CO2 + 2 H+ (R03015, EC 1.2.7.12). Catalysed by formylmethanofuran dehydrogenase subunit A: fhcA (HG15A2_01050); formylmethanofuran dehydrogenase subunit B: HG15A2_01100; formylmethanofuran dehydrogenase subunit C: fhcC (HG15A2_01080).
Formylmethanofuran <=> 5-Formyl-5,6,7,8-tetrahydromethanopterin. Formylmethanofuran + 5,6,7,8-Tetrahydromethanopterin <=> Methanofuran + 5-Formyl-5,6,7,8-tetrahydromethanopterin (R03390, EC 2.3.1.101). Catalysed by formylmethanofuran--tetrahydromethanopterin N-formyltransferase: fhcD (HG15A2_01040).
5-Formyl-5,6,7,8-tetrahydromethanopterin <=> 5,10-Methenyltetrahydromethanopterin. 5,10-Methenyltetrahydromethanopterin + H2O <=> 5-Formyl-5,6,7,8-tetrahydromethanopterin + H+ (R03464, EC 3.5.4.27). Catalysed by methenyltetrahydromethanopterin cyclohydrolase: mch (HG15A2_09750).
Acetate <=> Acetyl-CoA. ATP + Acetate + CoA <=> AMP + Diphosphate + Acetyl-CoA (R00235, EC 6.2.1.1). Catalysed by acetyl-CoA synthetase: acsA (HG15A2_11930).
10-Formyltetrahydrofolate <=> 5,10-Methenyltetrahydrofolate. 5,10-Methenyltetrahydrofolate + H2O <=> 10-Formyltetrahydrofolate + H+ (R01655, EC 3.5.4.9). Catalysed by methylenetetrahydrofolate dehydrogenase (NADP+) / methenyltetrahydrofolate cyclohydrolase: folD (HG15A2_06070).
5,10-Methenyltetrahydrofolate <=> 5,10-Methylenetetrahydrofolate. 5,10-Methylenetetrahydrofolate + NADP+ <=> 5,10-Methenyltetrahydrofolate + NADPH (R01220, EC 1.5.1.5). Catalysed by methylenetetrahydrofolate/methylenetetrahydromethanopterin dehydrogenase (NADP+): mtdA (HG15A2_07270); methylenetetrahydrofolate dehydrogenase (NADP+) / methenyltetrahydrofolate cyclohydrolase: folD.
5,10-Methylenetetrahydrofolate <=> 5-Methyltetrahydrofolate. 5-Methyltetrahydrofolate + NAD+ <=> 5,10-Methylenetetrahydrofolate + NADH + H+ (R07168, EC 1.5.1.54). Catalysed by methylenetetrahydrofolate reductase (NADH): metF (HG15A2_46020).
(2R)-O-Phospho-3-sulfolactate <=> (2R)-3-Sulfolactate. (2R)-O-Phospho-3-sulfolactate + H2O <=> (2R)-3-Sulfolactate + Orthophosphate (R05789, EC 3.1.3.71). Catalysed by 2-phosphosulfolactate phosphatase: comB (HG15A2_43600).
(2R)-3-Sulfolactate <=> 3-Sulfopyruvate. (2R)-3-Sulfolactate + NAD+ <=> 3-Sulfopyruvate + NADH + H+ (R07136, EC 1.1.1.37). Catalysed by malate dehydrogenase: mdh.
L-Aspartate <=> 4-Phospho-L-aspartate. ATP + L-Aspartate <=> ADP + 4-Phospho-L-aspartate (R00480, EC 2.7.2.4). Catalysed by aspartate kinase: lysC (HG15A2_10710).
4-Phospho-L-aspartate <=> L-Aspartate 4-semialdehyde. L-Aspartate 4-semialdehyde + Orthophosphate + NADP+ <=> 4-Phospho-L-aspartate + NADPH + H+ (R02291, EC 1.2.1.11). Catalysed by aspartate-semialdehyde dehydrogenase: asd (HG15A2_38900).
D-Galacturonate <=> D-Tagaturonate (R01983, EC 5.3.1.12). Catalysed by glucuronate isomerase: uxaC (HG15A2_30640).
3-Oxopropanoate <=> Acetyl-CoA. 3-Oxopropanoate + CoA + NAD+ <=> Acetyl-CoA + CO2 + NADH + H+ (R00705, EC 1.2.1.18, 1.2.1.27). Catalysed by malonate-semialdehyde dehydrogenase (acetylating) / methylmalonate-semialdehyde dehydrogenase: mmsA (HG15A2_42220).
3-Oxopropanoate <=> Acetyl-CoA. 3-Oxopropanoate + CoA + NADP+ <=> Acetyl-CoA + CO2 + NADPH + H+ (R00706, EC 1.2.1.18). Catalysed by malonate-semialdehyde dehydrogenase (acetylating) / methylmalonate-semialdehyde dehydrogenase: mmsA.
D-Fructose 6-phosphate <=> D-Fructose 1,6-bisphosphate. ATP + D-Fructose 6-phosphate <=> ADP + D-Fructose 1,6-bisphosphate (R00756, EC 2.7.1.11). Catalysed by 6-phosphofructokinase 1: pfp (HG15A2_06180); ATP-dependent phosphofructokinase / diphosphate-dependent phosphofructokinase: pfkA1 (HG15A2_11910), pfkA (HG15A2_32010).
Oxaloacetate <=> Phosphoenolpyruvate. ATP + Oxaloacetate <=> ADP + Phosphoenolpyruvate + CO2 (R00341, EC 4.1.1.49). Catalysed by phosphoenolpyruvate carboxykinase (ATP): pckA (HG15A2_08700).
Thiosulfate <=> Tetrathionate. 2 Thiosulfate + 2 Ferricytochrome c <=> Tetrathionate + 2 Ferrocytochrome c (R00029, EC 1.8.2.2). Catalysed by thiosulfate dehydrogenase: HG15A2_46560.
Acetaldehyde <=> Acetate. Acetaldehyde + NAD+ + H2O <=> Acetate + NADH + H+ (R00710, EC 1.2.1.3). Catalysed by aldehyde dehydrogenase (NAD+): puuC (HG15A2_19410).
